AGORA2 Bacillus cereus BDRD ST196: Miscellaneous
Organism: Bacillus cereus BDRD ST196
20 reactions and 52 genes.

1. alpha-amino acid:NADP+ oxidoreductase (deaminating)
   alpha-Amino acid + H2O + NADP+ <-> 2-Oxocarboxylate + NADPH + Ammonium  (cytosol)
   Genes: BCERE0014_RS19040 or WP_002015088.1

2. L-amino-aicd:NAD+ oxidoreductase (deaminating)
   H2O + L-2-Amino acid + NAD+ <-> 2-Oxocarboxylate + NADH + Ammonium  (cytosol)
   Genes: WP_002015088.1 or BCERE0014_RS19040

3. 2-Oxo-acid carboxy-lyase
   2-Oxocarboxylate + H+ <-> Aldehyde + CO2  (cytosol)
   Genes: BCERE0014_RS12010

4. primary_alcohol:NAD+ oxidoreductase
   Primary alcohol + NAD+ <-> Aldehyde + H+ + NADH  (cytosol)
   Genes: WP_002030168.1 or BCERE0014_RS10325 or WP_002032421.1 or BCERE0014_RS12260 or WP_002142609.1 or BCERE0014_RS20205 or WP_033709032.1 or WP_002033516.1

5. D-Amino acid:pyruvate aminotransferase
   D-Amino acid + H+ + Pyruvate <-> 2-Oxocarboxylate + D-alanine  (cytosol)
   Genes: WP_033709578.1 or WP_016102085.1

6. ADP:alpha-D-aldose-1-phosphate adenylyltransferase
   ADP + beta-L-Aldose 1-phosphate <-> ADP-aldose + phosphate  (cytosol)
   Genes: WP_002011693.1

7. Amide hydrolase
   Amide + H2O <-> R total + Ammonium  (cytosol)
   Genes: (BCERE0014_RS02110 or WP_002029601.1 or WP_002031778.1 or BCERE0014_RS10185) or (BCERE0014_RS17270 or WP_002033702.1) or (WP_002032932.1 or WP_002168241.1 or WP_002033055.1 or BCERE0014_RS13925 or BCERE0014_RS14345 or BCERE0014_RS13240)

8. cyclic 2,3-diphosphoglycerate synthase
   2,3-bisphosphonato-D-glycerate(5-) + ATP + H+ <-> ADP + Cyclic 2,3-bisphospho-D-glycerate + phosphate  (cytosol)
   Genes: BCERE0014_RS00675 or WP_000488386.1

9. 2-Deoxyribonucleoside triphosphate:oxydized-thioredoxin 2-oxidoreductase
   2-Deoxyribonucleoside triphosphate + H2O + Oxidized thioredoxin <-> Ribonucleoside triphosphate + Reduced thioredoxin  (cytosol)
   Genes: WP_002033560.1

10. D-Glyceraldehyde 3-phosphate phosphatase
   L-arginine + Glyceraldehyde 3-phosphate <-> H+ + L-N2-(2-Carboxyethyl)arginine + phosphate  (cytosol)
   Genes: WP_002034893.1 or BCERE0014_RS24395 or WP_002068497.1 or BCERE0014_RS24565

11. Carboxylic Acid Dissociation, EC 4.2.1.1
   CO2 + H2O <-> H+ + Bicarbonate  (cytosol)
   Genes: WP_002034698.1 or BCERE0014_RS22130 or WP_002015742.1 or BCERE0014_RS23520
   MetaNetX MNXR2856

12. Peptidylproline Cis-Trans-Isomerase, EC 5.2.1.8
   Peptidylproline-(Omega=0) <-> Peptidylproline-(Omega=180)  (cytosol)
   Genes: WP_002030207.1 or WP_002031835.1 or WP_002030275.1
   Rhea 16240; KEGG R04273

13. S-Adenosyl-L-Methionine:tRNA Guanine N7-Methyltransferase;, EC 2.1.1.33
   tRNA-Containing-N7-Methylguanine + S-Adenosyl-L-homocysteine + H+ <-> tRNA-Guanine + S-Adenosyl-L-methionine  (cytosol)
   Genes: WP_002030096.1 or WP_002032037.1
   Rhea 42711; KEGG R00600

14. alcohol:NAD+ oxidoreductase
   2-Hydroxymethylnaphthalene + NAD+ <-> 2-Naphthaldehyde + H+ + NADH  (cytosol)
   Genes: WP_002033516.1 or WP_033709032.1 or WP_002032421.1 or BCERE0014_RS12260 or WP_002142609.1 or BCERE0014_RS20205 or BCERE0014_RS10325 or WP_002030168.1

15. alcohol:NAD+ oxidoreductase
   1-Hydroxymethylnaphthalene + NAD+ <-> 1-Naphthaldehyde + H+ + NADH  (cytosol)
   Genes: WP_002142609.1 or BCERE0014_RS20205 or WP_002032421.1 or BCERE0014_RS12260 or WP_002030168.1 or BCERE0014_RS10325 or WP_002033516.1 or WP_033709032.1

16. [Acetyl-CoA carboxylase] phosphate phosphohydrolase
   [Acetyl-CoA carboxylase] phosphate + H2O <-> [Acetyl-CoA carboxylase] + H+ + phosphate  (cytosol)
   Genes: WP_002191294.1 or WP_033709322.1

17. Peroxidase (Multiple Substrates), EC 1.11.1.21, 1.11.1.6, 1.11.1.7
   Hydrogen peroxide + methanol -> formaldehyde + 2 H2O  (cytosol)
   Genes: WP_002030287.1 or BCERE0014_RS13810 or BCERE0014_RS22025 or BCERE0014_RS04900 or WP_002032901.1
   Rhea 30694; KEGG R00602; MetaNetX MNXR103159

18. Secondary_alcohol:NAD+ oxidoreductase
   Secondary alcohol + NAD+ <-> H+ + Ketone + NADH  (cytosol)
   Genes: WP_002033516.1 or WP_033709032.1 or WP_002030168.1 or BCERE0014_RS10325 or WP_002032421.1 or BCERE0014_RS12260 or WP_002142609.1 or BCERE0014_RS20205

19. CTP:D-Tagatose 6-Phosphate 1-Phosphotransferase
   D-tagatofuranose 6-phosphate(2-) + CTP <-> D-tagatofuranose 1,6-bisphosphate(4-) + CDP + H+  (cytosol)
   Genes: BCERE0014_RS00015 or BCERE0014_RS00010 or WP_002009621.1
   MetaNetX MNXR105355

20. ITP:D-Tagatose 6-Phosphate 1-Phosphotransferase
   D-tagatofuranose 6-phosphate(2-) + ITP(3-) <-> D-tagatofuranose 1,6-bisphosphate(4-) + H+ + IDP(3-)  (cytosol)
   Genes: BCERE0014_RS00015 or BCERE0014_RS00010 or WP_002009621.1
   MetaNetX MNXR105356

Genes: BCERE0014_RS19040, WP_002015088.1, WP_002011693.1, BCERE0014_RS02110, WP_002029601.1, WP_002031778.1, BCERE0014_RS10185, BCERE0014_RS17270, WP_002033702.1, WP_002032932.1, WP_002168241.1, WP_002033055.1, BCERE0014_RS13925, BCERE0014_RS14345, BCERE0014_RS13240, BCERE0014_RS00675, WP_000488386.1, WP_002033560.1, WP_002034893.1, BCERE0014_RS24395, WP_002068497.1, BCERE0014_RS24565, WP_002034698.1, BCERE0014_RS22130, WP_002015742.1, BCERE0014_RS23520, WP_002030207.1, WP_002031835.1, WP_002030275.1, WP_002030096.1, WP_002032037.1, BCERE0014_RS12010, WP_002033516.1, WP_033709032.1, WP_002032421.1, BCERE0014_RS12260, WP_002142609.1, BCERE0014_RS20205, BCERE0014_RS10325, WP_002030168.1, WP_002191294.1, WP_033709322.1, WP_002030287.1, BCERE0014_RS13810, BCERE0014_RS22025, BCERE0014_RS04900, WP_002032901.1, WP_033709578.1, WP_016102085.1, BCERE0014_RS00015, BCERE0014_RS00010, WP_002009621.1